gluconeogenesis III in an organism or community that the file does not name
Subsystem of output_orthofinder_from_IAI1 (PaulineGHG/aucomana), a genome-scale metabolic model of an organism or community that the file does not name. It holds 9 reactions and 16 genes.

- 2-phospho-D-glycerate <-> H2O + phosphoenolpyruvate in the cytosol. putative enolase/dehydratase, encoded by (UTI89_C4552) or (UTI89_C3148) or (UTI89_C1768).
- β-D-fructose 1,6-bisphosphate <-> glycerone phosphate + D-glyceraldehyde 3-phosphate in the cytosol. fructose-bisphosphate aldolase class I, encoded by (UTI89_C2371) or (UTI89_C3308).
- D-glyceraldehyde 3-phosphate <-> glycerone phosphate in the cytosol. triosephosphate isomerase, encoded by UTI89_C4503.
- D-glyceraldehyde 3-phosphate + phosphate + NAD+ <-> H+ + 3-phospho-D-glyceroyl phosphate + NADH in the cytosol. glyceraldehyde-3-phosphate dehydrogenase C, encoded by (UTI89_C1975) or (UTI89_C1638).
- 3-phospho-D-glycerate + ATP <-> 3-phospho-D-glyceroyl phosphate + ADP in the cytosol. phosphoglycerate kinase, encoded by UTI89_C3309.
- β-D-fructose 1,6-bisphosphate + H2O -> phosphate + β-D-fructofuranose 6-phosphate in the cytosol. fructose-1,6-bisphosphatase I, encoded by (UTI89_C4836) or (UTI89_C4509).
- D-glucopyranose 6-phosphate <-> β-D-fructofuranose 6-phosphate in the cytosol. glucosephosphate isomerase, encoded by UTI89_C4593.
- (S)-malate + NAD+ <-> oxaloacetate + NADH + H+ in the cytosol. malate dehydrogenase, (decarboxylating, NAD-requiring) (malic enzyme), encoded by (UTI89_C3667) or (UTI89_C1697).
- 2-phospho-D-glycerate <-> 3-phospho-D-glycerate in the cytosol. phosphoglyceromutase 1, encoded by (UTI89_C0752) or (UTI89_C4157).